A KEGG organism pathway
Organism: Winogradskyella sp. J14-2 (Prokaryotes > Bacteria > Bacteroidota > Winogradskyella)
Genes are placed on KEGG's reference pathway by orthology. The organism may not use every step.

## Interactions and regulation (reference wiring, genes placed by orthology)
BWZ20_02485 [nagZ] indirectly inhibits BWZ20_12735 [blaI]/BWZ20_06970 [blaI]/BWZ20_07190 [blaI].
beta-Lactam antibiotics inhibits BWZ20_09595 [mrcA], BWZ20_05755 [mrdA], BWZ20_06465 [ftsI] and BWZ20_10670 [tolC]/BWZ20_05570 [tolC].
beta-Lactam antibiotics activates BWZ20_12730 [blaR1]/BWZ20_06975 [blaR1]/BWZ20_07185 [blaR1].
BWZ20_12730 [blaR1]/BWZ20_06975 [blaR1]/BWZ20_07185 [blaR1] inhibits BWZ20_12735 [blaI]/BWZ20_06970 [blaI]/BWZ20_07190 [blaI].

## Genes
BWZ20_02485: beta-N-acetylglucosaminidase [K01207; EC 3.2.1.52]
BWZ20_12730: hypothetical protein [K02172]
BWZ20_06975: hypothetical protein [K02172]
BWZ20_07185: hypothetical protein [K02172]
BWZ20_12735: transcriptional regulator [K02171]
BWZ20_06970: penicillinase repressor [K02171]
BWZ20_07190: CopY family transcriptional repressor [K02171]
BWZ20_10670: transporter [K12340]
BWZ20_05570: transporter [K12340]
BWZ20_09595: penicillin-binding protein [K05366; EC 2.4.99.28, 3.4.16.4]
BWZ20_05755: penicillin-binding protein 2 [K05515; EC 3.4.16.4]
BWZ20_06465: penicillin-binding protein [K03587; EC 3.4.16.4]

This pathway is beta-Lactam resistance - Winogradskyella sp. J14-2.
KEGG pathway wij01501
Class: Human Diseases > Drug resistance: antimicrobial

The beta-lactam antibiotics are the most widely used group of antibiotics, which exert their effect by interfering with the structural crosslinking of peptidoglycans in bacterial cell walls. Over the past decades, a rapid increase in the number of beta-lactam-resistant clinical isolates is observed. Bacterial resistance to beta-lactam antibiotics can be achieved by any of the following strategies: producing inactivating enzymes called beta-lactamases, altering the beta-lactam targets of penicillin-binding proteins (PBPs), reducing transport of beta-lactams into the periplasmic space via changes in porins, and using the mechanisms for exclusion of beta-lactams by way of efflux pumps. Resistance may result from intrinsic properties of organisms, through gene mutations, and through plasmid- and transposon-specified genes.
